One subsystem of C_symbiosum (DriesClose/Validation-PaRMMoSaHN), a genome-scale metabolic model of an organism or community that the file does not name: 27 reactions and 8 genes.

1. Adenosine 5'-monophosphate phosphohydrolase, EC 3.1.3.5
   H2O + AMP → Phosphate + Adenosine  (cytosol)
   Genes: NOEMGP_10495 or NOEMGP_15690

2. Adenosine:phosphate alpha-D-ribosyltransferase, EC 2.4.2.1
   Phosphate + Adenosine ⇌ Adenine + Ribose 1-phosphate  (cytosol)
   Genes: NOEMGP_01400 or NOEMGP_02775

3. Deoxyadenosine:orthophosphate ribosyltransferase, EC 2.4.2.1
   Phosphate + Deoxyadenosine ⇌ Adenine + deoxyribose-1-phosphate  (cytosol)
   Genes: NOEMGP_01400 or NOEMGP_02775

4. Deoxyguanosine:orthophosphate ribosyltransferase, EC 2.4.2.2, 2.4.2.4
   Phosphate + Deoxyguanosine ⇌ Guanine + deoxyribose-1-phosphate  (cytosol)
   Genes: NOEMGP_01400 or NOEMGP_02775 or NOEMGP_05580

5. guanosine:phosphate alpha-D-ribosyltransferase, EC 2.4.2.1
   Phosphate + Guanosine ⇌ Ribose 1-phosphate + Guanine  (cytosol)
   Genes: NOEMGP_01400 or NOEMGP_02775

6. inosine:phosphate alpha-D-ribosyltransferase, EC 2.4.2.1
   Phosphate + Inosine ⇌ Ribose 1-phosphate + HYXN  (cytosol)
   Genes: NOEMGP_01400 or NOEMGP_02775

7. hypoxanthine:NAD+ oxidoreductase, EC 1.17.1.4
   H2O + NAD + HYXN ⇌ H+ + NADH + XAN  (cytosol)
   Genes: NOEMGP_00290 or NOEMGP_00735 or NOEMGP_00745

8. Deoxyinosine:orthophosphate ribosyltransferase, EC 2.4.2.2, 2.4.2.4
   Phosphate + Deoxyinosine ⇌ HYXN + deoxyribose-1-phosphate  (cytosol)
   Genes: NOEMGP_01400 or NOEMGP_02775 or NOEMGP_05580

9. deoxyuridine:orthophosphate 2-deoxy-D-ribosyltransferase, EC 2.4.2.2, 2.4.2.4
   Phosphate + Deoxyuridine ⇌ Uracil + deoxyribose-1-phosphate  (cytosol)
   Genes: NOEMGP_01400 or NOEMGP_02775 or NOEMGP_05580

10. purine-nucleoside:phosphate ribosyltransferase, EC 2.4.2.1
   Phosphate + Nebularine ⇌ Ribose 1-phosphate + Purine  (cytosol)
   Genes: NOEMGP_01400 or NOEMGP_02775

11. Cytidine-5'-monophosphate phosphohydrolase, EC 3.1.3.5
   H2O + CMP → Phosphate + Cytidine  (cytosol)
   Genes: NOEMGP_10495 or NOEMGP_15690

12. Uridine 5'-monophosphate phosphohydrolase, EC 3.1.3.5
   H2O + UMP → Phosphate + Uridine  (cytosol)
   Genes: NOEMGP_10495 or NOEMGP_15690

13. Inosine 5'-monophosphate phosphohydrolase, EC 3.1.3.5
   H2O + IMP → Phosphate + Inosine  (cytosol)
   Genes: NOEMGP_10495 or NOEMGP_15690

14. Guanosine 5'-monophosphate phosphohydrolase, EC 3.1.3.5
   H2O + GMP → Phosphate + Guanosine  (cytosol)
   Genes: NOEMGP_10495 or NOEMGP_15690

15. Thymidylate 5'-phosphohydrolase, EC 3.1.3.5
   H2O + dTMP → Phosphate + Thymidine  (cytosol)
   Genes: NOEMGP_10495 or NOEMGP_15690

16. 2'-Deoxycytidine 5'-monophosphate phosphohydrolase, EC 3.1.3.5
   H2O + dCMP → Phosphate + Deoxycytidine  (cytosol)
   Genes: NOEMGP_10495 or NOEMGP_15690

17. 2'-Deoxyguanosine 5'-monophosphate phosphohydrolase, EC 3.1.3.5
   H2O + dGMP → Phosphate + Deoxyguanosine  (cytosol)
   Genes: NOEMGP_10495 or NOEMGP_15690

18. 2'-Deoxyadenosine 5'-monophosphate phosphohydrolase, EC 3.1.3.5
   H2O + dAMP → Phosphate + Deoxyadenosine  (cytosol)
   Genes: NOEMGP_10495 or NOEMGP_15690

19. 2'-Deoxyuridine 5'-monophosphate phosphohydrolase, EC 3.1.3.5
   H2O + dUMP → Phosphate + Deoxyuridine  (cytosol)
   Genes: NOEMGP_10495 or NOEMGP_15690

20. Nicotinamide ribonucleotide phosphohydrolase, EC 3.1.3.5
   H2O + Nicotinamide ribonucleotide → Phosphate + N-Ribosylnicotinamide  (cytosol)
   Genes: NOEMGP_10495 or NOEMGP_15690

21. N-Ribosylnicotinamide:orthophosphate ribosyltransferase, EC 2.4.2.1
   Phosphate + N-Ribosylnicotinamide → H+ + Ribose 1-phosphate + Nicotinamide  (cytosol)
   Genes: NOEMGP_01400 or NOEMGP_02775

22. Xanthosine 5'-phosphate phosphohydrolase, EC 3.1.3.5
   H2O + XMP → Phosphate + Xanthosine  (cytosol)
   Genes: NOEMGP_10495 or NOEMGP_15690

23. Xanthosine:orthophosphate ribosyltransferase, EC 2.4.2.1
   Phosphate + Xanthosine → Ribose 1-phosphate + XAN  (cytosol)
   Genes: NOEMGP_01400 or NOEMGP_02775

24. Nicotinate D-ribonucleotide phosphohydrolase, EC 3.1.3.5
   H2O + Nicotinate ribonucleotide → Phosphate + Nicotinate D-ribonucleoside  (cytosol)
   Genes: NOEMGP_10495 or NOEMGP_15690

25. Nicotinate D-ribonucleoside:orthophosphate ribosyltransferase, EC 2.4.2.1
   Phosphate + Nicotinate D-ribonucleoside → H+ + Ribose 1-phosphate + Niacin  (cytosol)
   Genes: NOEMGP_01400 or NOEMGP_02775

26. 5'-ribonucleotide phosphohydrolase, EC 3.1.3.5
   H2O + 5'-Ribonucleotide → Phosphate + H+ + Ribonucleoside  (cytosol)
   Genes: NOEMGP_10495 or NOEMGP_15690

27. 5'-nucleotidase (dIMP), EC 3.1.3.5
   H2O + dIMP → Phosphate + Deoxyinosine  (cytosol)
   Genes: NOEMGP_10495 or NOEMGP_15690

Subsystem: guanosine nucleotides degradation III